KBase model GCF_001456315.1: Folate biosynthesis
Organism: Xylella fastidiosa
13 reactions and 12 genes.
The model file names no subsystems; reactions are grouped by the subsystem or pathway that their identifiers have in BiGG, VMH, KEGG or MetaCyc, so a group may be only a fragment of its pathway.

reaction | equation | compartment | EC | gene rule | PMID
chorismate:L-glutamine aminotransferase | L-Glutamine + Chorismate ⇌ L-Glutamate + ADC | cytosol | 2.6.1.85 | XFHB_RS00925 or (XFHB_RS00925 and XFHB_RS06145) or XFHB_RS02955 | -
7,8-dihydropteroate:L-glutamate ligase (ADP-forming) | ATP + L-Glutamate + Dihydropteroate → ADP + Phosphate + H+ + Dihydrofolate | cytosol | 6.3.2.12, 6.3.2.17 | XFHB_RS05985 | -
Tetrahydrofolate:L-glutamate gamma-ligase (ADP-forming) | ATP + L-Glutamate + Tetrahydrofolate → ADP + Phosphate + H+ + THF-L-glutamate | cytosol | 6.3.2.17 | XFHB_RS05985 | -
4-amino-4-deoxychorismate pyruvate-lyase | ADC → Pyruvate + H+ + ABEE | cytosol | 4.1.3.38 | XFHB_RS00330 | -
2-amino-4-hydroxy-6-hydroxymethyl-7,8-dihydropteridine-diphosphate:4-aminobenzoate 2-amino-4-hydroxydihydropteridine-6-methenyltransferase | ABEE + 2-Amino-4-hydroxy-6-hydroxymethyl-7-8-dihydropteridinediphosphate → PPi + H+ + Dihydropteroate | cytosol | 2.5.1.15 | XFHB_RS00385 | -
2-amino-4-hydroxy-6-hydroxymethyl-7,8-dihydropteridine:4-aminobenzoate 2-amino-4-hydroxydihydropteridine-6-methenyltransferase | ABEE + 6-hydroxymethyl dihydropterin ⇌ H2O + Dihydropteroate | cytosol | 2.5.1.15 | XFHB_RS00385 | -
GTP 8,9-hydrolase | H2O + GTP → Formamidopyrimidine nucleoside triphosphate | cytosol | 3.5.4.16 | XFHB_RS05815 or XFHB_RS05085 | -
formamidopyrimidine nucleoside triphosphate amidohydrolase | H2O + Formamidopyrimidine nucleoside triphosphate ⇌ Formate + H+ + 2,5-Diaminopyrimidine nucleoside triphosphate | cytosol | 3.5.4.16 | XFHB_RS05815 or XFHB_RS05085 | -
2,5-Diaminopyrimidine nucleoside triphosphate mutase | 2,5-Diaminopyrimidine nucleoside triphosphate ⇌ 2,5-Diamino-6-(5'-triphosphoryl-3',4'-trihydroxy-2'-oxopentyl)- amino-4-oxopyrimidine | cytosol | 3.5.4.16 | XFHB_RS05815 or XFHB_RS05085 | -
2-Amino-4-hydroxy-6-(erythro-1,2,3-trihydroxypropyl) dihydropteridine triphosphate hydrolase | 2,5-Diamino-6-(5'-triphosphoryl-3',4'-trihydroxy-2'-oxopentyl)- amino-4-oxopyrimidine → H2O + 7,8-Dihydroneopterin 3'-triphosphate | cytosol | 3.5.4.16 | XFHB_RS05815 or XFHB_RS05085 | -
2-Amino-4-hydroxy-6-(erythro-1,2,3-trihydroxypropyl) dihydropteridine triphosphate phosphohydrolase (alkaline optimum) | 3 H2O + 7,8-Dihydroneopterin 3'-triphosphate → 3 Phosphate + 3 H+ + Dihydroneopterin | cytosol | 3.1.3.1 | XFHB_RS02870 | -
2-amino-4-hydroxy-6-(D-erythro-1,2,3-trihydroxypropyl)-7,8-dihydropteridine glycolaldehyde-lyase | Dihydroneopterin ⇌ Glycolaldehyde + 6-hydroxymethyl dihydropterin | cytosol | 4.1.2.25 | XFHB_RS01895 | -
ATP:2-amino-4-hydroxy-6-hydroxymethyl-7,8-dihydropteridine 6'-pyrophosphotransferase | ATP + 6-hydroxymethyl dihydropterin ⇌ AMP + H+ + 2-Amino-4-hydroxy-6-hydroxymethyl-7-8-dihydropteridinediphosphate | cytosol | 2.7.6.3 | XFHB_RS01005 and XFHB_RS04410 | -

Genes: XFHB_RS00385, XFHB_RS01895, XFHB_RS05815, XFHB_RS05085, XFHB_RS01005, XFHB_RS04410, XFHB_RS02870, XFHB_RS00330, XFHB_RS00925, XFHB_RS06145, XFHB_RS02955, XFHB_RS05985